A KEGG organism pathway
Organism: Mercurialis annua (annual mercury) (Eukaryotes > Plants > Eudicots > Spurge family)
Derived from the reference map by orthology, which does not show that the pathway is active here.
Only part of this genome's gene assignments is listed here.

Reaction sequence 1:
1) CO2 + D-Ribulose 1,5-bisphosphate => 3-Phospho-D-glycerate. D-Ribulose 1,5-bisphosphate + CO2 + H2O <=> 2 3-Phospho-D-glycerate (R00024, EC 4.1.1.39). Catalysed by ribulose-bisphosphate carboxylase large chain: 126653687, 126653689, 126678619; ribulose-bisphosphate carboxylase small chain: 126669911, 126677526, 126686220.
2) 3-Phospho-D-glycerate <=> 3-Phospho-D-glyceroyl phosphate. ATP + 3-Phospho-D-glycerate <=> ADP + 3-Phospho-D-glyceroyl phosphate (R01512, EC 2.7.2.3). Catalysed by phosphoglycerate kinase: 126671620, 126672081, 126676991.
3) 3-Phospho-D-glyceroyl phosphate <=> D-Glyceraldehyde 3-phosphate. D-Glyceraldehyde 3-phosphate + Orthophosphate + NAD+ <=> 3-Phospho-D-glyceroyl phosphate + NADH + H+ (R01061, EC 1.2.1.12). Catalysed by glyceraldehyde 3-phosphate dehydrogenase (phosphorylating): 126656556, 126671986, 126673635, 126682188. Alternatively: D-Glyceraldehyde 3-phosphate + Orthophosphate + NADP+ <=> 3-Phospho-D-glyceroyl phosphate + NADPH + H+ (R01063, EC 1.2.1.13). Catalysed by glyceraldehyde-3-phosphate dehydrogenase (NADP+) (phosphorylating): 126660134, 126681022.
4) D-Glyceraldehyde 3-phosphate <=> Glycerone phosphate (R01015, EC 5.3.1.1). Catalysed by triosephosphate isomerase (TIM): 126653506, 126682331.
5) D-Glyceraldehyde 3-phosphate + Glycerone phosphate <=> D-Fructose 1,6-bisphosphate. D-Fructose 1,6-bisphosphate <=> Glycerone phosphate + D-Glyceraldehyde 3-phosphate (R01068, EC 4.1.2.13). Catalysed by fructose-bisphosphate aldolase, class I: 126676210, 126677347, 126679935, 126683199, 126687229.
6) D-Fructose 1,6-bisphosphate => D-Fructose 6-phosphate. D-Fructose 1,6-bisphosphate + H2O <=> D-Fructose 6-phosphate + Orthophosphate (R00762, EC 3.1.3.11). Catalysed by fructose-1,6-bisphosphatase I: 126660641, 126665716, 126686412.
7) D-Fructose 6-phosphate + D-Glyceraldehyde 3-phosphate <=> D-Erythrose 4-phosphate + D-Xylulose 5-phosphate (R01067, EC 2.2.1.1). Catalysed by transketolase: 126659984, 126686561.
8) D-Erythrose 4-phosphate + Glycerone phosphate => Sedoheptulose 1,7-bisphosphate. Sedoheptulose 1,7-bisphosphate <=> Glycerone phosphate + D-Erythrose 4-phosphate (R01829, EC 4.1.2.13). Catalysed by fructose-bisphosphate aldolase, class I: 126676210, 126677347, 126679935, 126683199, 126687229.
9) From the product of step 7: D-Erythrose 4-phosphate + D-Fructose 6-phosphate <=> Sedoheptulose 7-phosphate + D-Glyceraldehyde 3-phosphate. Sedoheptulose 7-phosphate + D-Glyceraldehyde 3-phosphate <=> D-Erythrose 4-phosphate + D-Fructose 6-phosphate (R08575, EC 2.2.1.2). Catalysed by transaldolase: 126673747, 126678456.
10) From the product of step 8: Sedoheptulose 1,7-bisphosphate => Sedoheptulose 7-phosphate. Sedoheptulose 1,7-bisphosphate + H2O <=> Sedoheptulose 7-phosphate + Orthophosphate (R01845, EC 3.1.3.37). Catalysed by sedoheptulose-bisphosphatase: 126660193.
11) Sedoheptulose 7-phosphate + D-Glyceraldehyde 3-phosphate <=> D-Ribose 5-phosphate + D-Xylulose 5-phosphate (R01641, EC 2.2.1.1). Catalysed by transketolase: 126659984, 126686561.
12) D-Ribose 5-phosphate <=> D-Ribulose 5-phosphate (R01056, EC 5.3.1.6). Catalysed by ribose 5-phosphate isomerase A: 126673432, 126674031, 126675218, 126686897.
13) From the product of step 11: D-Xylulose 5-phosphate <=> D-Ribulose 5-phosphate. D-Ribulose 5-phosphate <=> D-Xylulose 5-phosphate (R01529, EC 5.1.3.1). Catalysed by ribulose-phosphate 3-epimerase: 126674380, 126679999.
14) D-Ribulose 5-phosphate => D-Ribulose 1,5-bisphosphate. ATP + D-Ribulose 5-phosphate <=> ADP + D-Ribulose 1,5-bisphosphate (R01523, EC 2.7.1.19). Catalysed by phosphoribulokinase: 126658606.

Reaction sequence 2:
1) beta-D-Glucose 6-phosphate => D-Glucono-1,5-lactone 6-phosphate. beta-D-Glucose 6-phosphate + NADP+ <=> D-Glucono-1,5-lactone 6-phosphate + NADPH + H+ (R02736, EC 1.1.1.363, 1.1.1.49). Catalysed by glucose-6-phosphate 1-dehydrogenase: 126655827, 126657404, 126673145, 126680411. Alternatively: beta-D-Glucose 6-phosphate + NAD+ <=> D-Glucono-1,5-lactone 6-phosphate + NADH + H+ (R10907, EC 1.1.1.363). Catalysed by glucose-6-phosphate 1-dehydrogenase: 126655827, 126657404, 126673145, 126680411.
2) D-Glucono-1,5-lactone 6-phosphate => 6-Phospho-D-gluconate. D-Glucono-1,5-lactone 6-phosphate + H2O <=> 6-Phospho-D-gluconate (R02035, EC 3.1.1.31). Catalysed by 6-phosphogluconolactonase: 126665141, 126686538, 126686838, 126687474.
3) 6-Phospho-D-gluconate => D-Ribulose 5-phosphate. 6-Phospho-D-gluconate + NADP+ <=> D-Ribulose 5-phosphate + CO2 + NADPH + H+ (R01528, EC 1.1.1.44). Catalysed by 6-phosphogluconate dehydrogenase: 126677255, 126679601. Alternatively: 6-Phospho-D-gluconate + NAD+ <=> D-Ribulose 5-phosphate + CO2 + NADH + H+ (R10221, EC 1.1.1.343). Catalysed by 6-phosphogluconate dehydrogenase: 126677255, 126679601.
4) D-Ribulose 5-phosphate <=> D-Xylulose 5-phosphate. Reaction R01529 (126674380, 126679999), as in step 13 of reaction sequence 1.
5) From the product of step 3: D-Ribulose 5-phosphate <=> D-Ribose 5-phosphate. Reaction R01056 (126673432, 126674031, 126675218, 126686897), as in step 12 of reaction sequence 1.
6) D-Ribose 5-phosphate + D-Xylulose 5-phosphate <=> Sedoheptulose 7-phosphate + D-Glyceraldehyde 3-phosphate. Reaction R01641 (126659984, 126686561), as in step 11 of reaction sequence 1.
7) Sedoheptulose 7-phosphate + D-Glyceraldehyde 3-phosphate <=> D-Erythrose 4-phosphate + D-Fructose 6-phosphate. Reaction R08575 (126673747, 126678456), as in step 9 of reaction sequence 1.
8) D-Erythrose 4-phosphate + D-Xylulose 5-phosphate <=> D-Fructose 6-phosphate + D-Glyceraldehyde 3-phosphate. Reaction R01067 (126659984, 126686561), as in step 7 of reaction sequence 1.
9) D-Fructose 6-phosphate <=> alpha-D-Glucose 6-phosphate. alpha-D-Glucose 6-phosphate <=> D-Fructose 6-phosphate (R13199, EC 5.3.1.9). Catalysed by glucose-6-phosphate isomerase: 126660945, 126668824.
10) alpha-D-Glucose 6-phosphate <=> beta-D-Glucose 6-phosphate (R02739, EC 5.3.1.9). Catalysed by glucose-6-phosphate isomerase: 126660945, 126668824.

Reaction sequence 3:
1) alpha-D-Glucose => alpha-D-Glucose 6-phosphate. ATP + alpha-D-Glucose <=> ADP + alpha-D-Glucose 6-phosphate (R01786, EC 2.7.1.1). Catalysed by hexokinase: 126655094, 126665440, 126667858, 126668179, 126668476, 126672000, 126682297.
2) alpha-D-Glucose 6-phosphate <=> D-Fructose 6-phosphate. Reaction R13199 (126660945, 126668824), as in step 9 of reaction sequence 2.
3) D-Fructose 6-phosphate => D-Fructose 1,6-bisphosphate. ATP + D-Fructose 6-phosphate <=> ADP + D-Fructose 1,6-bisphosphate (R00756, EC 2.7.1.11). Catalysed by 6-phosphofructokinase 1: 126657755, 126665606, 126667905, 126674321, 126678180.
4) D-Fructose 1,6-bisphosphate <=> Glycerone phosphate + D-Glyceraldehyde 3-phosphate. Reaction R01068 (126676210, 126677347, 126679935, 126683199, 126687229), as in step 5 of reaction sequence 1.
5) Glycerone phosphate <=> D-Glyceraldehyde 3-phosphate. Reaction R01015 (126653506, 126682331), as in step 4 of reaction sequence 1.
6) D-Glyceraldehyde 3-phosphate <=> 3-Phospho-D-glyceroyl phosphate. Reaction R01061 (126656556, 126671986, 126673635, 126682188), as in step 3 of reaction sequence 1. Alternatively: Reaction R01063 (126660134, 126681022), as in step 3 of reaction sequence 1.
7) 3-Phospho-D-glyceroyl phosphate <=> 3-Phospho-D-glycerate. Reaction R01512 (126671620, 126672081, 126676991), as in step 2 of reaction sequence 1.
8) 3-Phospho-D-glycerate <=> 2-Phospho-D-glycerate. 2-Phospho-D-glycerate <=> 3-Phospho-D-glycerate (R01518, EC 5.4.2.11, 5.4.2.12). Catalysed by 2,3-bisphosphoglycerate-dependent phosphoglycerate mutase: 126654817, 126664369; 2,3-bisphosphoglycerate-independent phosphoglycerate mutase: 126657742; 2,3-bisphosphoglycerate-dependent phosphoglycerate mutase: 126655698, 126682993.
9) 2-Phospho-D-glycerate <=> Phosphoenolpyruvate. 2-Phospho-D-glycerate <=> Phosphoenolpyruvate + H2O (R00658, EC 4.2.1.11). Catalysed by enolase 1/2/3: 126653425, 126675474, 126677490, 126686443.
10) Phosphoenolpyruvate => Pyruvate. ATP + Pyruvate <=> ADP + Phosphoenolpyruvate (R00200, EC 2.7.1.40). Catalysed by pyruvate kinase: 126659715, 126667958, 126669018, 126671130, 126671938, 126673210, 126677361, 126677560, 126681123, 126682964.

Reaction sequence 4:
1) Phosphoenolpyruvate => Oxaloacetate. Orthophosphate + Oxaloacetate <=> H2O + Phosphoenolpyruvate + CO2 (R00345, EC 4.1.1.31). Catalysed by phosphoenolpyruvate carboxylase: 126667617, 126673823, 126676614.
2) Oxaloacetate <=> L-Aspartate. L-Aspartate + 2-Oxoglutarate <=> Oxaloacetate + L-Glutamate (R00355, EC 2.6.1.1). Catalysed by aspartate aminotransferase, cytoplasmic: 126666053, 126669460; aspartate aminotransferase, mitochondrial: 126664803, 126679040.
3) L-Aspartate <=> Oxaloacetate. Reaction R00355 (126666053, 126669460, 126664803, 126679040), as in step 2 of reaction sequence 4.
4) Oxaloacetate <=> (S)-Malate. (S)-Malate + NAD+ <=> Oxaloacetate + NADH + H+ (R00342, EC 1.1.1.37). Catalysed by malate dehydrogenase: 126653575, 126656616, 126666695, 126666696; malate dehydrogenase: 126656214, 126657363, 126669035, 126673100.
5) (S)-Malate <=> Pyruvate. (S)-Malate + NAD+ <=> Pyruvate + CO2 + NADH + H+ (R00214, EC 1.1.1.39). Catalysed by malate dehydrogenase (decarboxylating): 126654144, 126686764.
6) Pyruvate <=> L-Alanine. L-Alanine + 2-Oxoglutarate <=> Pyruvate + L-Glutamate (R00258, EC 2.6.1.2). Catalysed by alanine transaminase: 126680881, 126680882; glutamate--glyoxylate aminotransferase: 126655450.
7) L-Alanine <=> Pyruvate. Reaction R00258 (126680881, 126680882, 126655450), as in step 6 of reaction sequence 4.
8) Pyruvate => Phosphoenolpyruvate. ATP + Pyruvate + Orthophosphate <=> AMP + Phosphoenolpyruvate + Diphosphate (R00206, EC 2.7.9.1). Catalysed by pyruvate, orthophosphate dikinase: 126669010.

Reaction sequence 5:
1) Oxaloacetate + Acetyl-CoA <=> Citrate. Citrate + CoA <=> Acetyl-CoA + H2O + Oxaloacetate (R00351, EC 2.3.3.1). Catalysed by citrate synthase: 126671789, 126678181.
2) Citrate => Isocitrate. Citrate <=> cis-Aconitate + H2O (R01325, EC 4.2.1.3). Catalysed by aconitate hydratase: 126654519, 126669437, 126679026. Then: Isocitrate <=> cis-Aconitate + H2O (R01900, EC 4.2.1.3). Catalysed by aconitate hydratase: 126654519, 126669437, 126679026. Alternatively: Citrate <=> Isocitrate (R01324, EC 4.2.1.3). Catalysed by aconitate hydratase: 126654519, 126669437, 126679026.
3) Isocitrate => 2-Oxoglutarate. Isocitrate + NADP+ <=> Oxalosuccinate + NADPH + H+ (R01899, EC 1.1.1.42). Catalysed by isocitrate dehydrogenase: 126674334, 126676650, 126681294. Then: Oxalosuccinate <=> 2-Oxoglutarate + CO2 (R00268, EC 1.1.1.42). Catalysed by isocitrate dehydrogenase: 126674334, 126676650, 126681294. Alternatively: Isocitrate + NADP+ <=> 2-Oxoglutarate + CO2 + NADPH + H+ (R00267, EC 1.1.1.42). Catalysed by isocitrate dehydrogenase: 126674334, 126676650, 126681294. Alternatively: Isocitrate + NAD+ <=> 2-Oxoglutarate + CO2 + NADH + H+ (R00709, EC 1.1.1.41). Catalysed by isocitrate dehydrogenase (NAD+): 126680112, 126682439.

Reaction sequence 6:
1) Acetyl-CoA + Oxaloacetate <=> Citrate. Reaction R00351 (126671789, 126678181), as in step 1 of reaction sequence 5.
2) Citrate => cis-Aconitate. Reaction R01325 (126654519, 126669437, 126679026), as in step 2 of reaction sequence 5.
3) cis-Aconitate => Isocitrate. Reaction R01900 (126654519, 126669437, 126679026), as in step 2 of reaction sequence 5.
4) Isocitrate => Glyoxylate. Isocitrate <=> Succinate + Glyoxylate (R00479, EC 4.1.3.1). Catalysed by isocitrate/methylisocitrate lyase: 126654864.
5) Acetyl-CoA + Glyoxylate <=> (S)-Malate. (S)-Malate + CoA <=> Acetyl-CoA + H2O + Glyoxylate (R00472, EC 2.3.3.9). Catalysed by malate synthase: 126672987.
6) (S)-Malate <=> Oxaloacetate. Reaction R00342 (126653575, 126656616, 126666695, 126666696, 126656214, 126657363, 126669035, 126673100), as in step 4 of reaction sequence 4.

Reaction sequence 7:
1) Phosphoenolpyruvate => Oxaloacetate. Reaction R00345 (126667617, 126673823, 126676614), as in step 1 of reaction sequence 4.
2) Oxaloacetate <=> (S)-Malate. (S)-Malate + NADP+ <=> Oxaloacetate + NADPH + H+ (R00343, EC 1.1.1.82). Catalysed by malate dehydrogenase (NADP+): 126660106.
3) (S)-Malate <=> Pyruvate + CO2. (S)-Malate + NADP+ <=> Pyruvate + CO2 + NADPH + H+ (R00216, EC 1.1.1.40). Catalysed by malate dehydrogenase (oxaloacetate-decarboxylating)(NADP+): 126665015, 126667680, 126681165.
4) Pyruvate => Phosphoenolpyruvate. Reaction R00206 (126669010), as in step 8 of reaction sequence 4.

Reaction sequence 8:
1) Glycine + Lipoylprotein <=> [Protein]-S8-aminomethyldihydrolipoyllysine + CO2 (R03425, EC 1.4.4.2). Catalysed by glycine cleavage system P protein (glycine dehydrogenase): 126670131.
2) [Protein]-S8-aminomethyldihydrolipoyllysine + Tetrahydrofolate <=> Dihydrolipoylprotein + 5,10-Methylenetetrahydrofolate + Ammonia (R04125, EC 2.1.2.10). Catalysed by glycine cleavage system T protein (aminomethyltransferase): 126665323.
3) Dihydrolipoylprotein => Lipoylprotein. Dihydrolipoylprotein + NAD+ <=> Lipoylprotein + NADH + H+ (R03815, EC 1.8.1.4). Catalysed by dihydrolipoyl dehydrogenase: 126667508, 126668958.
4) From the substrate of step 2: Glycine + Tetrahydrofolate => Ammonia + 5,10-Methylenetetrahydrofolate. Glycine + Tetrahydrofolate + NAD+ <=> 5,10-Methylenetetrahydrofolate + Ammonia + CO2 + NADH + H+ (R01221, EC 1.4.1.27). Catalysed by glycine cleavage system P protein (glycine dehydrogenase): 126670131; dihydrolipoyl dehydrogenase: 126667508, 126668958; glycine cleavage system T protein (aminomethyltransferase): 126665323.

Reaction sequence 9:
1) 3-Phospho-D-glycerate => 3-Phosphonooxypyruvate. 3-Phospho-D-glycerate + NAD+ <=> 3-Phosphonooxypyruvate + NADH + H+ (R01513, EC 1.1.1.95). Catalysed by D-3-phosphoglycerate dehydrogenase / 2-oxoglutarate reductase: 126660425, 126664853.
2) 3-Phosphonooxypyruvate => O-Phospho-L-serine. O-Phospho-L-serine + 2-Oxoglutarate <=> 3-Phosphonooxypyruvate + L-Glutamate (R04173, EC 2.6.1.52). Catalysed by phosphoserine aminotransferase: 126676952.
3) O-Phospho-L-serine => L-Serine. O-Phospho-L-serine + H2O <=> L-Serine + Orthophosphate (R00582, EC 3.1.3.3). Catalysed by phosphoserine phosphatase: 126673251.

Reaction sequence 10:
1) L-Serine => O-Acetyl-L-serine. L-Serine + Acetyl-CoA <=> O-Acetyl-L-serine + CoA (R00586, EC 2.3.1.30). Catalysed by serine O-acetyltransferase: 126670104, 126670275, 126672379, 126676954.
2) O-Acetyl-L-serine + Hydrogen sulfide => L-Cysteine. O-Acetyl-L-serine + Hydrogen sulfide <=> L-Cysteine + Acetate (R00897, EC 2.5.1.47). Catalysed by cysteine synthase: 126661928, 126670221, 126670462, 126673216, 126673218, 126673220, 126673221, 126673223, 126673224, 126673225, 126686823, 130014492; L-3-cyanoalanine synthase/ cysteine synthase: 126686745.

Reaction sequence 11:
1) D-Ribulose 1,5-bisphosphate => 2-Phosphoglycolate + 3-Phospho-D-glycerate. D-Ribulose 1,5-bisphosphate + Oxygen <=> 3-Phospho-D-glycerate + 2-Phosphoglycolate (R03140, EC 4.1.1.39). Catalysed by ribulose-bisphosphate carboxylase large chain: 126653687, 126653689, 126678619; ribulose-bisphosphate carboxylase small chain: 126669911, 126677526, 126686220.
2) 2-Phosphoglycolate => Glycolate. 2-Phosphoglycolate + H2O <=> Glycolate + Orthophosphate (R01334, EC 3.1.3.18). Catalysed by phosphoglycolate phosphatase: 126655860, 126662075.
3) Glycolate + Oxygen <=> Glyoxylate + Hydrogen peroxide (R00475, EC 1.1.3.15). Catalysed by (S)-2-hydroxy-acid oxidase: 126680545, 126680995, 126680997, 126680998, 126680999.
4) Hydrogen peroxide => Oxygen. 2 Hydrogen peroxide <=> Oxygen + 2 H2O (R00009, EC 1.11.1.6). Catalysed by catalase: 126654077, 126654082, 126666924, 126676471, 126676573.
5) From the product of step 3: Glyoxylate + L-Glutamate => 2-Oxoglutarate + Glycine. Glycine + 2-Oxoglutarate <=> Glyoxylate + L-Glutamate (R00372, EC 2.6.1.4, 2.6.1.44). Catalysed by alanine-glyoxylate transaminase / (R)-3-amino-2-methylpropionate-pyruvate transaminase: 126654788, 126657672, 126657673, 126661033; alanine-glyoxylate transaminase / serine-glyoxylate transaminase / serine-pyruvate transaminase: 126686822; glutamate--glyoxylate aminotransferase: 126655450.
Alternative to step 5: Glyoxylate => Glycine. L-Alanine + Glyoxylate <=> Pyruvate + Glycine (R00369, EC 2.6.1.44). Catalysed by alanine-glyoxylate transaminase / (R)-3-amino-2-methylpropionate-pyruvate transaminase: 126654788, 126657672, 126657673, 126661033; alanine-glyoxylate transaminase / serine-glyoxylate transaminase / serine-pyruvate transaminase: 126686822; glutamate--glyoxylate aminotransferase: 126655450.
6) Glycine => L-Serine. 5,10-Methylenetetrahydrofolate + Glycine + H2O <=> Tetrahydrofolate + L-Serine (R00945, EC 2.1.2.1). Catalysed by glycine hydroxymethyltransferase: 126656074, 126656315, 126660712, 126665832, 126667916, 126686058.
7) L-Serine + Glyoxylate <=> Hydroxypyruvate + Glycine (R00588, EC 2.6.1.45). Catalysed by alanine-glyoxylate transaminase / serine-glyoxylate transaminase / serine-pyruvate transaminase: 126686822.
8) Hydroxypyruvate => D-Glycerate. D-Glycerate + NAD+ <=> Hydroxypyruvate + NADH + H+ (R01388, EC 1.1.1.29, 1.1.1.81). Catalysed by glycerate dehydrogenase: 126682799; glyoxylate/hydroxypyruvate reductase: 126678745, 126678746, 126686716. Alternatively: D-Glycerate + NADP+ <=> Hydroxypyruvate + NADPH + H+ (R01392, EC 1.1.1.79, 1.1.1.81). Catalysed by glyoxylate/hydroxypyruvate reductase: 126678745, 126678746, 126686716; glyoxylate/succinic semialdehyde reductase: 126656551, 126683064.
9) D-Glycerate => 3-Phospho-D-glycerate. ATP + D-Glycerate <=> ADP + 3-Phospho-D-glycerate (R01514, EC 2.7.1.31). Catalysed by D-glycerate 3-kinase: 126679741.
10) From the product of step 7: Glycine => Ammonia. Reaction R01221 (126670131, 126667508, 126668958, 126665323), as in step 4 of reaction sequence 8.

Reaction sequence 12:
1) Acetyl-CoA + Oxaloacetate <=> Citrate. Reaction R00351 (126671789, 126678181), as in step 1 of reaction sequence 5.
2) Citrate => Isocitrate. Reaction R01325 (126654519, 126669437, 126679026), as in step 2 of reaction sequence 5. Then: Reaction R01900 (126654519, 126669437, 126679026), as in step 2 of reaction sequence 5. Alternatively: Reaction R01324 (126654519, 126669437, 126679026), as in step 2 of reaction sequence 5.
3) Isocitrate => 2-Oxoglutarate. Reaction R01899 (126674334, 126676650, 126681294), as in step 3 of reaction sequence 5. Then: Reaction R00268 (126674334, 126676650, 126681294), as in step 3 of reaction sequence 5. Alternatively: Reaction R00267 (126674334, 126676650, 126681294), as in step 3 of reaction sequence 5. Alternatively: Reaction R00709 (126680112, 126682439), as in step 3 of reaction sequence 5.
4) 2-Oxoglutarate + Enzyme N6-(lipoyl)lysine => [Dihydrolipoyllysine-residue succinyltransferase] S-succinyldihydrolipoyllysine. 2-Oxoglutarate + Thiamin diphosphate <=> 3-Carboxy-1-hydroxypropyl-ThPP + CO2 (R00621, EC 1.2.4.2). Catalysed by 2-oxoglutarate dehydrogenase E1 component: 126659602, 126659753. Then: 3-Carboxy-1-hydroxypropyl-ThPP + Enzyme N6-(lipoyl)lysine <=> [Dihydrolipoyllysine-residue succinyltransferase] S-succinyldihydrolipoyllysine + Thiamin diphosphate (R03316, EC 1.2.4.2). Catalysed by 2-oxoglutarate dehydrogenase E1 component: 126659602, 126659753. Alternatively: 2-Oxoglutarate + Enzyme N6-(lipoyl)lysine <=> [Dihydrolipoyllysine-residue succinyltransferase] S-succinyldihydrolipoyllysine + CO2 (R01700, EC 1.2.4.2). Catalysed by 2-oxoglutarate dehydrogenase E1 component: 126659602, 126659753.
5) [Dihydrolipoyllysine-residue succinyltransferase] S-succinyldihydrolipoyllysine => Succinyl-CoA + Enzyme N6-(dihydrolipoyl)lysine. Succinyl-CoA + Enzyme N6-(dihydrolipoyl)lysine <=> CoA + [Dihydrolipoyllysine-residue succinyltransferase] S-succinyldihydrolipoyllysine (R02570, EC 2.3.1.61). Catalysed by 2-oxoglutarate dehydrogenase E2 component (dihydrolipoamide succinyltransferase): 126669150.
6) Enzyme N6-(dihydrolipoyl)lysine => Enzyme N6-(lipoyl)lysine. Enzyme N6-(dihydrolipoyl)lysine + NAD+ <=> Enzyme N6-(lipoyl)lysine + NADH + H+ (R07618, EC 1.8.1.4). Catalysed by dihydrolipoyl dehydrogenase: 126667508, 126668958.
7) Succinyl-CoA <=> Succinate. GTP + Succinate + CoA <=> GDP + Orthophosphate + Succinyl-CoA (R00432, EC 6.2.1.4). Catalysed by succinyl-CoA synthetase alpha subunit: 126669174; succinyl-CoA synthetase beta subunit: 126655325. Alternatively: ITP + Succinate + CoA <=> IDP + Orthophosphate + Succinyl-CoA (R00727, EC 6.2.1.4). Catalysed by succinyl-CoA synthetase alpha subunit: 126669174; succinyl-CoA synthetase beta subunit: 126655325.
8) Succinate <=> Fumarate. Quinone + Succinate <=> Hydroquinone + Fumarate (R02164, EC 1.3.5.1). Catalysed by succinate dehydrogenase (ubiquinone) flavoprotein subunit: 126679895; succinate dehydrogenase (ubiquinone) iron-sulfur subunit: 126656729, 126682845.
9) Fumarate <=> (S)-Malate. (S)-Malate <=> Fumarate + H2O (R01082, EC 4.2.1.2). Catalysed by fumarate hydratase, class II: 126687218.
10) (S)-Malate <=> Oxaloacetate. Reaction R00342 (126653575, 126656616, 126666695, 126666696, 126656214, 126657363, 126669035, 126673100), as in step 4 of reaction sequence 4.

Reaction sequence 13 (genes listed for only part of it):
1) Propanoyl-CoA => Propenoyl-CoA. Propanoyl-CoA + Oxygen <=> Propenoyl-CoA + Hydrogen peroxide (R12356, EC 1.3.3.6). Catalysed by acyl-CoA oxidase: 126655379, 126655824, 126656250, 126664582.
2) Propenoyl-CoA => 3-Hydroxypropionyl-CoA. Reaction R03045.
3) 3-Hydroxypropionyl-CoA => 3-Hydroxypropanoate. 3-Hydroxypropanoate + CoA <=> 3-Hydroxypropionyl-CoA + H2O (R03158, EC 3.1.2.4). Catalysed by 3-hydroxyisobutyryl-CoA hydrolase: 126653435, 126660907, 126664998, 126670574, 126673966, 126676181, 126679461, 126688051.
4) 3-Hydroxypropanoate => 3-Oxopropanoate. 3-Hydroxypropanoate + NAD+ <=> 3-Oxopropanoate + NADH + H+ (R01608, EC 1.1.1.59). Catalysed by 3-hydroxyisobutyrate/3-hydroxypropionate dehydrogenase: 126674839.
5) 3-Oxopropanoate => Acetyl-CoA. 3-Oxopropanoate + CoA + NAD+ <=> Acetyl-CoA + CO2 + NADH + H+ (R00705, EC 1.2.1.18, 1.2.1.27). Catalysed by malonate-semialdehyde dehydrogenase (acetylating) / methylmalonate-semialdehyde dehydrogenase: 126655362, 126659882, 126661067. Alternatively: 3-Oxopropanoate + CoA + NADP+ <=> Acetyl-CoA + CO2 + NADPH + H+ (R00706, EC 1.2.1.18). Catalysed by malonate-semialdehyde dehydrogenase (acetylating) / methylmalonate-semialdehyde dehydrogenase: 126655362, 126659882, 126661067.

Further reactions:
Acetyl-CoA => Malonyl-CoA. ATP + Acetyl-CoA + HCO3- <=> ADP + Orthophosphate + Malonyl-CoA (R00742, EC 6.4.1.2). Catalysed by acetyl-CoA carboxylase, biotin carboxylase subunit: 126669156; acetyl-CoA carboxylase carboxyl transferase subunit alpha: 126665555; acetyl-CoA carboxylase carboxyl transferase subunit beta: 126653685.
Succinate semialdehyde <=> 4-Hydroxybutanoic acid. 4-Hydroxybutanoic acid + NADP+ <=> Succinate semialdehyde + H+ + NADPH (R09281, EC 1.1.1.-). Catalysed by glyoxylate/succinic semialdehyde reductase: 126656551, 126683064.
Acetoacetyl-CoA <=> Acetyl-CoA. 2 Acetyl-CoA <=> CoA + Acetoacetyl-CoA (R00238, EC 2.3.1.9). Catalysed by acetyl-CoA C-acetyltransferase: 126655808, 126665835.
Acetate => Acetyl-CoA. ATP + Acetate + CoA <=> AMP + Diphosphate + Acetyl-CoA (R00235, EC 6.2.1.1). Catalysed by acetyl-CoA synthetase: 126683415; acetate/butyrate---CoA ligase: 126669653.
Formate + Tetrahydrofolate => 10-Formyltetrahydrofolate. Tetrahydrofolate + Formate + ATP <=> ADP + Orthophosphate + 10-Formyltetrahydrofolate (R00943, EC 6.3.4.3). Catalysed by formate--tetrahydrofolate ligase: 126668803.
10-Formyltetrahydrofolate => 5,10-Methenyltetrahydrofolate. 5,10-Methenyltetrahydrofolate + H2O <=> 10-Formyltetrahydrofolate + H+ (R01655, EC 3.5.4.9). Catalysed by methylenetetrahydrofolate dehydrogenase (NADP+) / methenyltetrahydrofolate cyclohydrolase: 126653457, 126680993, 126688162.
5,10-Methenyltetrahydrofolate => 5,10-Methylenetetrahydrofolate. 5,10-Methylenetetrahydrofolate + NADP+ <=> 5,10-Methenyltetrahydrofolate + NADPH (R01220, EC 1.5.1.5). Catalysed by methylenetetrahydrofolate dehydrogenase (NADP+) / methenyltetrahydrofolate cyclohydrolase: 126653457, 126680993, 126688162.
5,10-Methylenetetrahydrofolate => 5-Methyltetrahydrofolate. 5-Methyltetrahydrofolate + NAD+ <=> 5,10-Methylenetetrahydrofolate + NADH + H+ (R07168, EC 1.5.1.54). Catalysed by methylenetetrahydrofolate reductase (NADH): 126686620.
Oxaloacetate => Phosphoenolpyruvate. ATP + Oxaloacetate <=> ADP + Phosphoenolpyruvate + CO2 (R00341, EC 4.1.1.49). Catalysed by phosphoenolpyruvate carboxykinase (ATP): 126655735, 126686703.
D-Ribose 5-phosphate <=> 5-Phospho-alpha-D-ribose 1-diphosphate. ATP + D-Ribose 5-phosphate <=> AMP + 5-Phospho-alpha-D-ribose 1-diphosphate (R01049, EC 2.7.6.1). Catalysed by ribose-phosphate pyrophosphokinase: 126683136, 126686112.
2-Oxoglutarate <=> L-Glutamate. L-Glutamate + NADP+ + H2O <=> 2-Oxoglutarate + Ammonia + NADPH + H+ (R00248, EC 1.4.1.3). Catalysed by glutamate dehydrogenase (NAD(P)+): 126655911, 126675049, 126678147.
Pyruvate => Acetyl-CoA. Pyruvate + CoA + NAD+ <=> Acetyl-CoA + CO2 + NADH + H+ (R00209, EC 1.2.1.104). Catalysed by pyruvate dehydrogenase E1 component subunit alpha: 126687176, 126687424; pyruvate dehydrogenase E1 component subunit beta: 126673977, 126681287; dihydrolipoyl dehydrogenase: 126667508, 126668958; pyruvate dehydrogenase E2 component (dihydrolipoyllysine-residue acetyltransferase): 126660711, 126665240, 126673474, 126682134.
Butanoyl-CoA => Crotonoyl-CoA. Butanoyl-CoA + FAD <=> FADH2 + Crotonoyl-CoA (R01175, EC 1.3.3.6). Catalysed by acyl-CoA oxidase: 126655379, 126655824, 126656250, 126664582.
(S)-3-Hydroxybutanoyl-CoA <=> Acetoacetyl-CoA. (S)-3-Hydroxybutanoyl-CoA + NADP+ <=> Acetoacetyl-CoA + NADPH + H+ (R01976, EC 1.1.1.157). Catalysed by 3-hydroxybutyryl-CoA dehydrogenase: 126670796.
D-Glyceraldehyde 3-phosphate => 3-Phospho-D-glycerate. D-Glyceraldehyde 3-phosphate + NADP+ + H2O <=> 3-Phospho-D-glycerate + NADPH + H+ (R01058, EC 1.2.1.9). Catalysed by glyceraldehyde-3-phosphate dehydrogenase (NADP+): 126664768.
2-Oxoglutarate => Succinyl-CoA. 2-Oxoglutarate + CoA + NAD+ <=> Succinyl-CoA + CO2 + NADH + H+ (R08549, EC 1.2.1.105). Catalysed by 2-oxoglutarate dehydrogenase E1 component: 126659602, 126659753; dihydrolipoyl dehydrogenase: 126667508, 126668958; 2-oxoglutarate dehydrogenase E2 component (dihydrolipoamide succinyltransferase): 126669150.
alpha-D-Glucose 6-phosphate <=> beta-D-Fructose 6-phosphate (R02740, EC 5.3.1.9). Catalysed by glucose-6-phosphate isomerase: 126660945, 126668824.
L-Serine => Ammonia + Pyruvate. L-Serine <=> Pyruvate + Ammonia (R00220, EC 4.3.1.19). Catalysed by threonine dehydratase: 126678035.
Formate => CO2. Formate + NAD+ <=> H+ + CO2 + NADH (R00519, EC 1.17.1.9). Catalysed by formate dehydrogenase: 126673291.
D-Gluconic acid => 6-Phospho-D-gluconate. ATP + D-Gluconic acid <=> ADP + 6-Phospho-D-gluconate (R01737, EC 2.7.1.12). Catalysed by gluconokinase: 126655804.
Formaldehyde => Formate. S-Formylglutathione + H2O <=> Formate + Glutathione (R00527, EC 3.1.2.12). Catalysed by S-formylglutathione hydrolase: 126678732.
Formaldehyde => Formate. S-(Hydroxymethyl)glutathione + NAD+ <=> S-Formylglutathione + NADH + H+ (R06983, EC 1.1.1.284). Catalysed by S-(hydroxymethyl)glutathione dehydrogenase / alcohol dehydrogenase: 126655890, 126666187, 126673654, 126673656, 126675134.
Formamide => Formate + Ammonia. Formamide + H2O <=> Formate + Ammonia (R00524, EC 3.5.1.49). Catalysed by formamidase: 126654909.

Name of this pathway: Carbon metabolism - Mercurialis annua (annual mercury)
KEGG pathway mean01200
Class: Pathway map

Modules complete in this genome:
Serine biosynthesis, glycerate-3P => serine (M00020)
Cysteine biosynthesis, serine => cysteine (M00021)
Citrate cycle, first carbon oxidation, oxaloacetate => 2-oxoglutarate (M00010)
Glyoxylate cycle (M00012)
Glycolysis, core module involving three-carbon compounds (M00002)
Pentose phosphate pathway (Pentose phosphate cycle) (M00004)
PRPP biosynthesis, ribose-5P => PRPP (M00005)
Pentose phosphate pathway, oxidative phase, glucose-6P => ribulose-5P (M00006)
Glycolysis (Embden-Meyerhof pathway), glucose => pyruvate (M00001)
Pentose phosphate pathway, non-oxidative phase, fructose-6P => ribose-5P (M00007)
C4-dicarboxylic acid cycle, phosphoenolpyruvate carboxykinase type (M00170)
C4-dicarboxylic acid cycle, NAD - malic enzyme type (M00171)
C4-dicarboxylic acid cycle, NADP - malic enzyme type (M00172)
Glycine cleavage system (M00621)
CAM (Crassulacean acid metabolism), dark (M00168)
Pyruvate oxidation, pyruvate => acetyl-CoA (M00307)
Reductive pentose phosphate cycle (Calvin cycle) (M00165)
CAM (Crassulacean acid metabolism), light (M00169)
